PR_BF_Cellulose (itsamit/BovineGut): Pentose and glucuronate interconversions
Organism: an organism or community that the file does not name
36 reactions and 38 genes.
The model file names no subsystems; reactions are grouped by the subsystem or pathway that their identifiers have in BiGG, VMH, KEGG or MetaCyc, so a group may be only a fragment of its pathway.

reaction | equation | compartment | EC | gene rule | PMID
ATP:D-ribulose 5-phosphotransferase | D-Ribulose + ATP ⇌ ADP + H+ + D-Ribulose5-phosphate | c0bf | 2.7.1.16, 2.7.1.47 | fig|6666666.1032887.peg.896 | -
L Arabinose aldose ketose isomerase | L-Arabinose ⇌ L-Ribulose | c0bf | 5.3.1.4 | fig|6666666.1032887.peg.897 or fig|6666666.1032887.peg.3019 | -
ATP:L-ribulose 5-phosphotransferase | ATP + L-Ribulose ⇌ ADP + H+ + L-ribulose-5-phosphate | c0bf | 2.7.1.16 | fig|6666666.1032887.peg.896 | -
L-ribulose-5-phosphate 4-epimerase | L-ribulose-5-phosphate ⇌ D-Xylulose5-phosphate | c0bf | 5.1.3.4 | fig|6666666.1032887.peg.895 or fig|6666666.1032887.peg.3023 | -
ATP:D-xylulose 5-phosphotransferase | D-Lyxulose + ATP ⇌ D-Xylulose5-phosphate + ADP + H+ | c0bf | 2.7.1.17 | fig|6666666.1032887.peg.3385 or fig|6666666.1032887.peg.2826 | -
L-ribulose-5-phosphate 3-epimerase | L-ribulose-5-phosphate ⇌ L-Xylulose 5-phosphate | c0bf | 5.-.-.-, 5.1.3.1, 5.1.3.22 | fig|6666666.1032887.peg.2123 | -
D xylose aldose ketose isomerase | Xylose ⇌ D-Lyxulose | c0bf | 5.3.1.5 | fig|6666666.1032887.peg.1136 | -
UTP:alpha-D-glucose-1-phosphate uridylyltransferase | UTP + Glucose-1-phosphate ⇌ PPi + UDP-glucose | c0bf | 2.7.7.9 | fig|6666666.1032887.peg.3903 | -
UDP glucose NAD plus 6 oxidoreductase | UDP-glucose + H2O + 2 NAD ⇌ UDPglucuronate + 2 NADH + 3 H+ | c0bf | 1.1.1.22 | fig|6666666.1032887.peg.1604 | -
D Galacturonate aldose ketose isomerase | D-Galacturonate ⇌ D-Tagaturonate | c0bf | 5.3.1.12 | fig|6666666.1032887.peg.2021 | -
D-Altronate:NAD+ 3-oxidoreductase | D-Altronate + NAD ⇌ NADH + H+ + D-Tagaturonate | c0bf | 1.1.1.58 | fig|6666666.1032887.peg.4023 | -
ATP L xylulose 1 phosphotransferase | L-Lyxulose + ATP ⇌ L-Xylulose 1-phosphate + ADP + H+ | c0bf | 2.7.1.5 | fig|6666666.1032887.peg.516 | -
L xylulose 1 phosphate glycolaldehyde lyase glycerone phosphate forming | L-Xylulose 1-phosphate ⇌ Glycerone-phosphate + Glycolaldehyde | c0bf | 4.1.2.19 | fig|6666666.1032887.peg.1996 | -
D-Mannonate:NAD+ 5-oxidoreductase | D-Mannonate + NAD ⇌ D-Fructuronate + NADH + H+ | c0bf | 1.1.1.57 | fig|6666666.1032887.peg.1767 | -
D glucuronate aldose ketose isomerase | Glucuronate ⇌ D-Fructuronate | c0bf | 5.3.1.12 | fig|6666666.1032887.peg.2021 | -
D-mannonate hydro-lyase | D-Mannonate → H2O + 2-keto-3-deoxygluconate | c0bf | 4.2.1.8 | fig|6666666.1032887.peg.1768 | -
2-Dehydro-3-deoxy-D-gluconate:NAD+ 5-oxidoreductase | 2-keto-3-deoxygluconate + NAD ⇌ 2,5-Diketo-3-deoxy-D-gluconate + NADH + H+ | c0bf | 1.1.1.125, 1.1.1.127 | fig|6666666.1032887.peg.762 or fig|6666666.1032887.peg.762 | -
ATP:D-ribulose 5-phosphotransferase | D-Ribulose + ATP ⇌ ADP + H+ + D-Ribulose5-phosphate | c0pr | 2.7.1.16, 2.7.1.47 | fig|6666666.670881.peg.425 | -
L Arabinose aldose ketose isomerase | L-Arabinose ⇌ L-Ribulose | c0pr | 5.3.1.4 | fig|6666666.670881.peg.426 or fig|6666666.670881.peg.3014 | -
ATP:L-ribulose 5-phosphotransferase | ATP + L-Ribulose ⇌ ADP + H+ + L-ribulose-5-phosphate | c0pr | 2.7.1.16 | fig|6666666.670881.peg.425 | -
L-ribulose-5-phosphate 4-epimerase | L-ribulose-5-phosphate ⇌ D-Xylulose5-phosphate | c0pr | 5.1.3.4 | fig|6666666.670881.peg.427 | -
ATP:D-xylulose 5-phosphotransferase | D-Lyxulose + ATP ⇌ D-Xylulose5-phosphate + ADP + H+ | c0pr | 2.7.1.17 | fig|6666666.670881.peg.1451 | -
L-ribulose-5-phosphate 3-epimerase | L-ribulose-5-phosphate ⇌ L-Xylulose 5-phosphate | c0pr | 5.-.-.-, 5.1.3.1, 5.1.3.22 | fig|6666666.670881.peg.433 or fig|6666666.670881.peg.430 | -
D xylose aldose ketose isomerase | Xylose ⇌ D-Lyxulose | c0pr | 5.3.1.5 | fig|6666666.670881.peg.1882 | -
UTP:alpha-D-glucose-1-phosphate uridylyltransferase | UTP + Glucose-1-phosphate ⇌ PPi + UDP-glucose | c0pr | 2.7.7.9 | fig|6666666.670881.peg.226 | -
UDP glucose NAD plus 6 oxidoreductase | UDP-glucose + H2O + 2 NAD ⇌ UDPglucuronate + 2 NADH + 3 H+ | c0pr | 1.1.1.22 | fig|6666666.670881.peg.1864 or fig|6666666.670881.peg.1382 or fig|6666666.670881.peg.443 | -
D Galacturonate aldose ketose isomerase | D-Galacturonate ⇌ D-Tagaturonate | c0pr | 5.3.1.12 | fig|6666666.670881.peg.1433 | -
D-Altronate:NAD+ 3-oxidoreductase | D-Altronate + NAD ⇌ NADH + H+ + D-Tagaturonate | c0pr | 1.1.1.58 | fig|6666666.670881.peg.1735 | -
ATP L xylulose 1 phosphotransferase | L-Lyxulose + ATP ⇌ L-Xylulose 1-phosphate + ADP + H+ | c0pr | 2.7.1.5 | fig|6666666.670881.peg.1543 | -
L-xylulose 1-phosphate glycolaldehyde-lyase (glycerone-phosphate-forming) | L-Xylulose 1-phosphate ⇌ Glycerone-phosphate + Glycolaldehyde | c0pr | 4.1.2.19 | fig|6666666.618173.peg.1540 | -
D-Mannonate:NAD+ 5-oxidoreductase | D-Mannonate + NAD ⇌ D-Fructuronate + NADH + H+ | c0pr | 1.1.1.57 | fig|6666666.670881.peg.762 | -
D glucuronate aldose ketose isomerase | Glucuronate ⇌ D-Fructuronate | c0pr | 5.3.1.12 | fig|6666666.670881.peg.1433 | -
D-mannonate hydro-lyase | D-Mannonate → H2O + 2-keto-3-deoxygluconate | c0pr | 4.2.1.8 | fig|6666666.670881.peg.763 | -
2-Dehydro-3-deoxy-D-gluconate:NAD+ 5-oxidoreductase | 2-keto-3-deoxygluconate + NAD ⇌ 2,5-Diketo-3-deoxy-D-gluconate + NADH + H+ | c0pr | 1.1.1.125, 1.1.1.127 | fig|6666666.670881.peg.2410 or fig|6666666.670881.peg.2410 | -
D-altronate hydro-lyase (2-dehydro-3-deoxy-D-gluconate-forming) | D-Altronate → H2O + 2-keto-3-deoxygluconate | c0pr | 4.2.1.7 | fig|6666666.618173.peg.912 | -
Pectin pectylhydrolase | Pectin + H2O → Methanol + 2,5-Diketo-3-deoxy-D-gluconate | c0pr | 3.1.1.11 | - | -

Genes: fig|6666666.1032887.peg.1604, fig|6666666.1032887.peg.3385, fig|6666666.1032887.peg.2826, fig|6666666.1032887.peg.895, fig|6666666.1032887.peg.3023, fig|6666666.1032887.peg.896, fig|6666666.1032887.peg.897, fig|6666666.1032887.peg.3019, fig|6666666.1032887.peg.1136, fig|6666666.1032887.peg.3903, fig|6666666.1032887.peg.762, fig|6666666.1032887.peg.2021, fig|6666666.1032887.peg.4023, fig|6666666.1032887.peg.516, fig|6666666.1032887.peg.2123, fig|6666666.1032887.peg.1767, fig|6666666.1032887.peg.1768, fig|6666666.1032887.peg.1996, fig|6666666.670881.peg.1864, fig|6666666.670881.peg.1382, fig|6666666.670881.peg.443, fig|6666666.670881.peg.1451, fig|6666666.670881.peg.427, fig|6666666.670881.peg.425, fig|6666666.670881.peg.426, fig|6666666.670881.peg.3014, fig|6666666.670881.peg.1882, fig|6666666.670881.peg.226, fig|6666666.670881.peg.2410, fig|6666666.670881.peg.1433, fig|6666666.670881.peg.1735, fig|6666666.670881.peg.1543, fig|6666666.670881.peg.433, fig|6666666.670881.peg.430, fig|6666666.670881.peg.762, fig|6666666.670881.peg.763, fig|6666666.618173.peg.1540, fig|6666666.618173.peg.912